Phenylalanine, tyrosine and tryptophan biosynthesis in Lactiplantibacillus plantarum
Subsystem of Lactobacillus plantarum strain P62 (Tjmoutinho/Lactobacillus), a genome-scale metabolic model of Lactiplantibacillus plantarum. It holds 16 reactions and 13 genes.
The model file names no subsystems; reactions are grouped by the subsystem or pathway that their identifiers have in BiGG, VMH, KEGG or MetaCyc, so a group may be only a fragment of its pathway.

1. ATP:shikimate 3-phosphotransferase, EC 2.7.1.71
   ATP + Shikimate ⇌ ADP + H+ + 3-phosphoshikimate  (cytosol)
   Genes: 1590_._331_._peg_._905

2. Phosphoenolpyruvate:3-phosphoshikimate 5-O-(1-carboxyvinyl)-transferase, EC 2.5.1.19
   Phosphoenolpyruvate + 3-phosphoshikimate → Phosphate + 5-O--1-Carboxyvinyl-3-phosphoshikimate  (cytosol)

3. 5-O-(1-Carboxyvinyl)-3-phosphoshikimate phosphate-lyase (chorismate-forming), EC 4.2.3.5
   5-O--1-Carboxyvinyl-3-phosphoshikimate → Phosphate + Chorismate  (cytosol)
   Genes: 1590_._331_._peg_._909

4. Chorismate pyruvate-lyase (amino-accepting), EC 4.1.3.27
   L-Glutamine + Chorismate → Pyruvate + L-Glutamate + H+ + Anthranilate  (cytosol)
   Genes: 1590_._331_._peg_._651

5. N-(5-Phospho-D-ribosyl)anthranilate:pyrophosphate phosphoribosyl-transferase, EC 2.4.2.18
   Anthranilate + PRPP → PPi + H+ + N-5-phosphoribosyl-anthranilate  (cytosol)
   Genes: 1590_._331_._peg_._653

6. N-(5-Phospho-beta-D-ribosyl)anthranilate ketol-isomerase, EC 5.3.1.24
   N-5-phosphoribosyl-anthranilate ⇌ 1-(2-carboxyphenylamino)-1-deoxyribulose 5-phosphate  (cytosol)
   Genes: 1590_._331_._peg_._655

7. 1-(2-Carboxyphenylamino)-1-deoxy-D-ribulose-5-phosphate carboxy-lyase(cyclizing), EC 4.1.1.48
   H+ + 1-(2-carboxyphenylamino)-1-deoxyribulose 5-phosphate → H2O + CO2 + Indoleglycerol phosphate  (cytosol)
   Genes: 1590_._331_._peg_._654

8. (1S,2R)-1-C-(indol-3-yl)glycerol 3-phosphate D-glyceraldehyde-3-phosphate-lyase, EC 4.1.2.8, 4.2.1.20
   Indoleglycerol phosphate ⇌ Glyceraldehyde3-phosphate + indol  (cytosol)
   Genes: 1590_._331_._peg_._656 and 1590_._331_._peg_._657

9. L-serine hydro-lyase (adding indole; L-tryptophan-forming), EC 4.2.1.122, 4.2.1.20
   L-Serine + indol → H2O + L-Tryptophan  (cytosol)
   Genes: 1590_._331_._peg_._656 and 1590_._331_._peg_._657

10. chorismate pyruvate-lyase (amino-accepting; anthranilate-forming), EC 4.1.3.27
   NH3 + Chorismate → H2O + Pyruvate + H+ + Anthranilate  (cytosol)
   Genes: 1590_._331_._peg_._651

11. Prephenate:NAD+ oxidoreductase(decarboxylating), EC 1.3.1.12
   NAD + Prephenate → NADH + CO2 + p-hydroxyphenylpyruvate  (cytosol)
   Genes: 1590_._331_._peg_._906

12. Prephenate:NADP+ oxidoreductase(decarboxylating), EC 1.3.1.13
   NADP + Prephenate → NADPH + CO2 + p-hydroxyphenylpyruvate  (cytosol)
   Genes: 1590_._331_._peg_._906

13. Shikimate:NADP+ 3-oxidoreductase, EC 1.1.1.25, 1.1.1.282
   NADP + Shikimate ⇌ NADPH + H+ + 3-Dehydroshikimate  (cytosol)
   Genes: 1590_._331_._peg_._338

14. Phosphoenolpyruvate:D-erythrose-4-phosphate C-(1-carboxyvinyl)transferase (phosphate hydrolysing, 2-carboxy-2-oxoethyl-forming), EC 2.5.1.54, 4.1.2.15
   H2O + Phosphoenolpyruvate + D-Erythrose4-phosphate → Phosphate + DAHP  (cytosol)
   Genes: 1590_._331_._peg_._1359

15. 2-Dehydro-3-deoxy-D-arabino-heptonate 7-phosphate phosphate-lyase (cyclyzing), EC 4.2.3.4
   DAHP → Phosphate + 5-Dehydroquinate  (cytosol)
   Genes: 1590_._331_._peg_._1358

16. 3-Dehydroquinate hydro-lyase, EC 4.2.1.10
   5-Dehydroquinate → H2O + 3-Dehydroshikimate  (cytosol)
   Genes: 1590_._331_._peg_._340